Rhodosporidium toruloides-GEM_v1.3.0 (ranaabarghout/kinGEMs): Biosynthesis of unsaturated fatty acids
Organism: Rhodotorula toruloides NP11
69 reactions and 10 genes.
The model file names no subsystems; reactions are grouped by the subsystem or pathway that their identifiers have in BiGG, VMH, KEGG or MetaCyc, so a group may be only a fragment of its pathway.

- 3-oxooctadecanoyl-CoA + CoA => acetyl-CoA + palmitoyl-CoA in the peroxisome. acetyl-CoA C-acyltransferase (palmitoyl-CoA) (EC 2.3.1.16), encoded by RHTO_00300 or RHTO_02848 or RHTO_07118. Included by getModelFromHomology
- oxygen + palmitoyl-CoA => hexadec-2-enoyl-CoA + hydrogen peroxide in the peroxisome. acyl-CoA oxidase (hexadecanoyl-CoA) (EC 1.3.3.6), encoded by RHTO_03890. Included by getModelFromHomology
- 3-oxohexacosanoyl-CoA + CoA => acetyl-CoA + tetracosanoyl-CoA in the peroxisome. acetyl-CoA C-acyltransferase (tetracosanoyl-CoA) (EC 2.3.1.16), encoded by RHTO_00300 or RHTO_02848 or RHTO_07118. Included by getModelFromHomology
- oxygen + tetracosanoyl-CoA => hydrogen peroxide + trans-tetracos-2-enoyl-CoA in the peroxisome. acyl-CoA oxidase (tetracosanoyl-CoA) (EC 1.3.3.6), encoded by RHTO_03890. Included by getModelFromHomology
- 3-oxopalmitoyl-CoA + CoA => acetyl-CoA + myristoyl-CoA in the peroxisome. acetyl-CoA C-acyltransferase (myristoyl-CoA) (EC 2.3.1.16), encoded by RHTO_00300 or RHTO_02848 or RHTO_07118. Included by getModelFromHomology
- myristoyl-CoA + oxygen => hydrogen peroxide + trans-tetradec-2-enoyl-CoA in the peroxisome. acyl-CoA oxidase (tetradecanoyl-CoA) (EC 1.3.3.6), encoded by RHTO_03890. Included by getModelFromHomology
- 3-oxotetradecanoyl-CoA + CoA => acetyl-CoA + lauroyl-CoA in the peroxisome. acetyl-CoA C-acyltransferase (lauroyl-CoA) (EC 2.3.1.16), encoded by RHTO_00300 or RHTO_02848 or RHTO_07118. Included by getModelFromHomology
- lauroyl-CoA + oxygen => hydrogen peroxide + trans-dodec-2-enoyl-CoA in the peroxisome. acyl-CoA oxidase (dodecanoyl-CoA) (EC 1.3.3.6), encoded by RHTO_03890. Included by getModelFromHomology
- 3-oxodecanoyl-CoA + CoA => acetyl-CoA + octanoyl-CoA in the peroxisome. acetyl-CoA C-acyltransferase (octanoyl-CoA) (EC 2.3.1.16), encoded by RHTO_00300 or RHTO_02848 or RHTO_07118. Included by getModelFromHomology
- octanoyl-CoA + oxygen => hydrogen peroxide + trans-oct-2-enoyl-CoA in the peroxisome. acyl-CoA oxidase (octanoyl-CoA) (EC 1.3.3.6), encoded by RHTO_03890. Included by getModelFromHomology
- 3-oxolauroyl-CoA + CoA => acetyl-CoA + decanoyl-CoA in the peroxisome. acetyl-CoA C-acyltransferase (decanoyl-CoA) (EC 2.3.1.16), encoded by RHTO_00300 or RHTO_02848 or RHTO_07118. Included by getModelFromHomology
- decanoyl-CoA + oxygen => hydrogen peroxide + trans-dec-2-enoyl-CoA in the peroxisome. acyl-CoA oxidase (decanoyl-CoA) (EC 1.3.3.6), encoded by RHTO_03890. Included by getModelFromHomology
- decanoyl-CoA + H2O => CoA + decanoate + H+ in the peroxisome. peroxisomal acyl-CoA thioesterase (EC 3.1.2.2), encoded by RHTO_01116. Identified from homology, manual curation
- hexacosanoyl-CoA + oxygen => hydrogen peroxide + trans-hexacos-2-enoyl-CoA in the peroxisome. acyl-CoA oxidase (hexacosanoyl-CoA) (EC 1.3.3.6), encoded by RHTO_03890. Included by getModelFromHomology
- lauroyl-CoA + malonyl-CoA + H+ => CO2 + CoA + 3-oxotetradecanoyl-CoA in the endoplasmic reticulum membrane. elongase I (3-oxotetradecanoyl-CoA) (EC 2.3.1.199), encoded by RHTO_02657. Included by getModelFromHomology
- H+ + 3-oxotetradecanoyl-CoA + NADPH => NADP(+) + (S)-3-hydroxytetradecanoyl-CoA in the endoplasmic reticulum membrane. B-ketoacyl-CoA reductase ((S)-3-hydroxytetradecanoyl-CoA) (EC 1.1.1.330), encoded by RHTO_05562. Included by getModelFromHomology
- (S)-3-hydroxytetradecanoyl-CoA => H2O + trans-tetradec-2-enoyl-CoA in the endoplasmic reticulum membrane. B-hydroxyacyl-CoA dehydratase (trans-tetradec-2-enoyl-CoA) (EC 4.2.1.134), encoded by RHTO_03657. Included by getModelFromHomology
- H+ + NADPH + trans-tetradec-2-enoyl-CoA => myristoyl-CoA + NADP(+) in the endoplasmic reticulum membrane. trans-2-enoyl-CoA reductase (n-C14:0CoA) (EC 1.3.1.93), encoded by RHTO_05958. Included by getModelFromHomology
- malonyl-CoA + H+ + myristoyl-CoA => CO2 + CoA + 3-oxopalmitoyl-CoA in the endoplasmic reticulum membrane. elongase I (3-oxopalmitoyl-CoA) (EC 2.3.1.199), encoded by RHTO_02657. Included by getModelFromHomology
- H+ + 3-oxopalmitoyl-CoA + NADPH => NADP(+) + (S)-3-hydroxypalmitoyl-CoA in the endoplasmic reticulum membrane. B-ketoacyl-CoA reductase ((S)-3-hydroxypalmitoyl-CoA) (EC 1.1.1.330), encoded by RHTO_05562. Included by getModelFromHomology
- (S)-3-hydroxypalmitoyl-CoA => H2O + trans-hexadec-2-enoyl-CoA in the endoplasmic reticulum membrane. B-hydroxyacyl-CoA dehydratase (trans-hexadec-2-enoyl-CoA) (EC 4.2.1.134), encoded by RHTO_03657. Included by getModelFromHomology
- H+ + NADPH + trans-hexadec-2-enoyl-CoA => palmitoyl-CoA + NADP(+) in the endoplasmic reticulum membrane. trans-2-enoyl-CoA reductase (n-C16:0CoA) (EC 1.3.1.93), encoded by RHTO_05958. Included by getModelFromHomology
- malonyl-CoA + H+ + palmitoyl-CoA => CO2 + CoA + 3-oxooctadecanoyl-CoA in the endoplasmic reticulum membrane. elongase II (3-oxooctadecanoyl-CoA) (EC 2.3.1.199), encoded by RHTO_02657. Included by getModelFromHomology
- H+ + 3-oxooctadecanoyl-CoA + NADPH => NADP(+) + 3-hydroxyoctadecanoyl-CoA in the endoplasmic reticulum membrane. B-ketoacyl-CoA reductase (3-hydroxyoctadecanoyl-CoA) (EC 1.1.1.330), encoded by RHTO_05562. Included by getModelFromHomology
- 3-hydroxyoctadecanoyl-CoA => H2O + trans-octadec-2-enoyl-CoA in the endoplasmic reticulum membrane. B-hydroxyacyl-CoA dehydratase (trans-octadec-2-enoyl-CoA) (EC 4.2.1.134), encoded by RHTO_03657. Included by getModelFromHomology
- H+ + NADPH + trans-octadec-2-enoyl-CoA => stearoyl-CoA + NADP(+) in the endoplasmic reticulum membrane. trans-2-enoyl-CoA reductase (n-C18:0CoA) (EC 1.3.1.93), encoded by RHTO_05958. Included by getModelFromHomology
- malonyl-CoA + H+ + stearoyl-CoA => CO2 + CoA + 3-oxoicosanoyl-CoA in the endoplasmic reticulum membrane. elongase II or III (3-oxoicosanoyl-CoA) (EC 2.3.1.199), encoded by RHTO_02657. Included by getModelFromHomology
- H+ + 3-oxoicosanoyl-CoA + NADPH => NADP(+) + 3-hydroxyicosanoyl-CoA in the endoplasmic reticulum membrane. B-ketoacyl-CoA reductase (3-hydroxyicosanoyl-CoA) (EC 1.1.1.330), encoded by RHTO_05562. Included by getModelFromHomology
- 3-hydroxyicosanoyl-CoA => H2O + trans-icos-2-enoyl-CoA in the endoplasmic reticulum membrane. B-hydroxyacyl-CoA dehydratase (trans-icos-2-enoyl-CoA) (EC 4.2.1.134), encoded by RHTO_03657. Included by getModelFromHomology
- H+ + NADPH + trans-icos-2-enoyl-CoA => icosanoyl-CoA + NADP(+) in the endoplasmic reticulum membrane. trans-2-enoyl-CoA reductase (n-C20:0CoA) (EC 1.3.1.93), encoded by RHTO_05958. Included by getModelFromHomology
- malonyl-CoA + H+ + icosanoyl-CoA => CO2 + CoA + 3-oxodocosanoyl-CoA in the endoplasmic reticulum membrane. elongase II or III (3-oxodocosanoyl-CoA) (EC 2.3.1.199), encoded by RHTO_02657. Included by getModelFromHomology
- H+ + 3-oxodocosanoyl-CoA + NADPH => NADP(+) + 3-hydroxydocosanoyl-CoA in the endoplasmic reticulum membrane. B-ketoacyl-CoA reductase (3-hydroxydocosanoyl-CoA) (EC 1.1.1.330), encoded by RHTO_05562. Included by getModelFromHomology
- 3-hydroxydocosanoyl-CoA => H2O + trans-docos-2-enoyl-CoA in the endoplasmic reticulum membrane. B-hydroxyacyl-CoA dehydratase (trans-docos-2-enoyl-CoA) (EC 4.2.1.134), encoded by RHTO_03657. Included by getModelFromHomology
- H+ + NADPH + trans-docos-2-enoyl-CoA => docosanoyl-CoA + NADP(+) in the endoplasmic reticulum membrane. trans-2-enoyl-CoA reductase (n-C22:0CoA) (EC 1.3.1.93), encoded by RHTO_05958. Included by getModelFromHomology
- malonyl-CoA + H+ + docosanoyl-CoA => CO2 + CoA + 3-oxotetracosanoyl-CoA in the endoplasmic reticulum membrane. elongase II or III (3-oxotetracosanoyl-CoA) (EC 2.3.1.199), encoded by RHTO_02657. Included by getModelFromHomology
- H+ + 3-oxotetracosanoyl-CoA + NADPH => NADP(+) + 3-hydroxytetracosanoyl-CoA in the endoplasmic reticulum membrane. B-ketoacyl-CoA reductase (3-hydroxytetracosanoyl-CoA) (EC 1.1.1.330), encoded by RHTO_05562. Included by getModelFromHomology
- 3-hydroxytetracosanoyl-CoA => H2O + trans-tetracos-2-enoyl-CoA in the endoplasmic reticulum membrane. B-hydroxyacyl-CoA dehydratase (trans-tetracos-2-enoyl-CoA) (EC 4.2.1.134), encoded by RHTO_03657. Included by getModelFromHomology
- H+ + NADPH + trans-tetracos-2-enoyl-CoA => tetracosanoyl-CoA + NADP(+) in the endoplasmic reticulum membrane. trans-2-enoyl-CoA reductase (n-C24:0CoA) (EC 1.3.1.93), encoded by RHTO_05958. Included by getModelFromHomology
- malonyl-CoA + H+ + tetracosanoyl-CoA => CO2 + CoA + 3-oxohexacosanoyl-CoA in the endoplasmic reticulum membrane. elongase III (3-oxohexacosanoyl-CoA) (EC 2.3.1.199), encoded by RHTO_02657. Included by getModelFromHomology
- H+ + 3-oxohexacosanoyl-CoA + NADPH => NADP(+) + (S)-3-hydroxyhexacosanoyl-CoA in the endoplasmic reticulum membrane. B-ketoacyl-CoA reductase ((S)-3-hydroxyhexacosanoyl-CoA) (EC 1.1.1.330), encoded by RHTO_05562. Included by getModelFromHomology
- (S)-3-hydroxyhexacosanoyl-CoA => H2O + trans-hexacos-2-enoyl-CoA in the endoplasmic reticulum membrane. B-hydroxyacyl-CoA dehydratase (trans-hexacos-2-enoyl-CoA) (EC 4.2.1.134), encoded by RHTO_03657. Included by getModelFromHomology
- H+ + NADPH + trans-hexacos-2-enoyl-CoA => NADP(+) + hexacosanoyl-CoA in the endoplasmic reticulum membrane. trans-2-enoyl-CoA reductase (n-C26:0CoA) (EC 1.3.1.93), encoded by RHTO_05958. Included by getModelFromHomology
- H+ + stearoyl-CoA + oxygen + NADH => 2 H2O + NAD + oleoyl-CoA in the endoplasmic reticulum membrane. stearoyl-CoA desaturase (n-C18:0CoA -> n-C18:1CoA), ER membrane (EC 1.14.19.1), encoded by RHTO_03911. Included by getModelFromHomology
- H+ + palmitoyl-CoA + oxygen + NADH => 2 H2O + palmitoleoyl-CoA(4-) + NAD in the endoplasmic reticulum membrane. palmitoyl-CoA desaturase (n-C16:0CoA -> n-C16:1CoA), ER membrane (EC 1.14.19.1), encoded by RHTO_03911. Included by getModelFromHomology
- oxygen + palmitoleoyl-CoA(4-) => hydrogen peroxide + trans-2,cis-9-hexadecadienoyl-CoA in the peroxisome. acyl-CoA oxidase (palmitoleoyl-CoA) (EC 1.3.3.6), encoded by RHTO_03890. Included by getModelFromHomology
- oleoyl-CoA + oxygen => hydrogen peroxide + trans-2,cis-9-octadecadienoyl-CoA in the peroxisome. acyl-CoA oxidase (oleoyl-CoA) (EC 1.3.3.6), encoded by RHTO_03890. Included by getModelFromHomology
- CoA + acetoacetyl-CoA => 2 acetyl-CoA in the peroxisome. acetyl-CoA C-acyltransferase (acetyl-CoA) (EC 2.3.1.16), encoded by RHTO_00300 or RHTO_02848 or RHTO_07118. Included by getModelFromHomology
- CoA + 3-oxohexanoyl-CoA => acetyl-CoA + butanoyl-CoA in the peroxisome. acetyl-CoA C-acyltransferase (butanoyl-CoA) (EC 2.3.1.16), encoded by RHTO_00300 or RHTO_02848 or RHTO_07118. Included by getModelFromHomology
- H2O + butanoyl-CoA => CoA + H+ + butyrate in the peroxisome. peroxisomal acyl-CoA thioesterase (4:0) (EC 3.1.2.2), encoded by RHTO_01116. Identified from homology, manual curation
- oxygen + butanoyl-CoA => hydrogen peroxide + but-2-enoyl-CoA in the peroxisome. acyl-CoA oxidase (butanoyl-CoA) (EC 1.3.3.6), encoded by RHTO_03890. Included by getModelFromHomology
- CoA + 3-oxooctanoyl-CoA => acetyl-CoA + hexanoyl-CoA in the peroxisome. acetyl-CoA C-acyltransferase (hexanoyl-CoA) (EC 2.3.1.16), encoded by RHTO_00300 or RHTO_02848 or RHTO_07118. Included by getModelFromHomology
- H2O + hexanoyl-CoA => CoA + H+ + hexanoate in the peroxisome. peroxisomal acyl-CoA thioesterase (6:0) (EC 3.1.2.2), encoded by RHTO_01116. Identified from homology, manual curation
- oxygen + hexanoyl-CoA => hydrogen peroxide + trans-hex-2-enoyl-CoA in the peroxisome. acyl-CoA oxidase (hexanoyl-CoA) (EC 1.3.3.6), encoded by RHTO_03890. Included by getModelFromHomology
- CoA + 3-oxoicosanoyl-CoA => acetyl-CoA + stearoyl-CoA in the peroxisome. acetyl-CoA C-acyltransferase (stearoyl-CoA) (EC 2.3.1.16), encoded by RHTO_00300 or RHTO_02848 or RHTO_07118. Included by getModelFromHomology
- oxygen + stearoyl-CoA => hydrogen peroxide + trans-octadec-2-enoyl-CoA in the peroxisome. acyl-CoA oxidase (octadecanoyl-CoA) (EC 1.3.3.6), encoded by RHTO_03890. Included by getModelFromHomology
- CoA + 3-oxodocosanoyl-CoA => acetyl-CoA + icosanoyl-CoA in the peroxisome. acetyl-CoA C-acyltransferase (icosanoyl-CoA) (EC 2.3.1.16), encoded by RHTO_00300 or RHTO_02848 or RHTO_07118. Included by getModelFromHomology
- oxygen + icosanoyl-CoA => hydrogen peroxide + trans-icos-2-enoyl-CoA in the peroxisome. acyl-CoA oxidase (icosanoyl-CoA) (EC 1.3.3.6), encoded by RHTO_03890. Included by getModelFromHomology
- CoA + 3-oxotetracosanoyl-CoA => acetyl-CoA + docosanoyl-CoA in the peroxisome. acetyl-CoA C-acyltransferase (docosanoyl-CoA) (EC 2.3.1.16), encoded by RHTO_00300 or RHTO_02848 or RHTO_07118. Included by getModelFromHomology
- oxygen + docosanoyl-CoA => hydrogen peroxide + trans-docos-2-enoyl-CoA in the peroxisome. acyl-CoA oxidase (docosanoyl-CoA) (EC 1.3.3.6), encoded by RHTO_03890. Included by getModelFromHomology
- CoA + 3-oxo-cis-hexadec-9-enoyl-CoA => acetyl-CoA + cis-tetradec-7-enoyl-CoA in the peroxisome. acetyl-CoA C-acyltransferase (cis-tetradec-7-enoyl-CoA) (EC 2.3.1.16), encoded by RHTO_00300 or RHTO_02848 or RHTO_07118. Included by getModelFromHomology
- oxygen + cis-tetradec-7-enoyl-CoA => hydrogen peroxide + trans-2,cis-7-tetradecadienoyl-CoA in the peroxisome. acyl-CoA oxidase (cis-tetradec-7-enoyl-CoA) (EC 1.3.3.6), encoded by RHTO_03890. Included by getModelFromHomology
- CoA + 3-oxo-cis-tetradec-7-enoyl-CoA => acetyl-CoA + cis-dodec-5-enoyl-CoA in the peroxisome. acetyl-CoA C-acyltransferase (cis-dodec-5-enoyl-CoA) (EC 2.3.1.16), encoded by RHTO_00300 or RHTO_02848 or RHTO_07118. Included by getModelFromHomology
- oxygen + cis-dodec-5-enoyl-CoA => hydrogen peroxide + trans-2,cis-5-dodecadienoyl-CoA in the peroxisome. acyl-CoA oxidase (cis-dodec-5-enoyl-CoA) (EC 1.3.3.6), encoded by RHTO_03890. Included by getModelFromHomology
- CoA + 3-oxo-cis-dodec-5-enoyl-CoA => acetyl-CoA + cis-dec-3-enoyl-CoA in the peroxisome. acetyl-CoA C-acyltransferase (cis-dec-3-enoyl-CoA) (EC 2.3.1.16), encoded by RHTO_00300 or RHTO_02848 or RHTO_07118. Included by getModelFromHomology
- CoA + 3-oxo-cis-octadec-9-enoyl-CoA => acetyl-CoA + cis-hexadec-7-enoyl-CoA in the peroxisome. acetyl-CoA C-acyltransferase (cis-hexadec-7-enoyl-CoA) (EC 2.3.1.16), encoded by RHTO_00300 or RHTO_02848 or RHTO_07118. Included by getModelFromHomology
- oxygen + cis-hexadec-7-enoyl-CoA => hydrogen peroxide + trans-2,cis-7-hexadecadienoyl-CoA in the peroxisome. acyl-CoA oxidase (cis-hexadec-7-enoyl-CoA) (EC 1.3.3.6), encoded by RHTO_03890. Included by getModelFromHomology
- CoA + 3-oxo-cis-hexadec-7-enoyl-CoA => acetyl-CoA + cis-tetradec-5-enoyl-CoA in the peroxisome. acetyl-CoA C-acyltransferase (cis-tetradec-5-enoyl-CoA) (EC 2.3.1.16), encoded by RHTO_00300 or RHTO_02848 or RHTO_07118. Included by getModelFromHomology
- oxygen + cis-tetradec-5-enoyl-CoA => hydrogen peroxide + trans-2,cis-5-tetradecadienoyl-CoA in the peroxisome. acyl-CoA oxidase (cis-tetradec-5-enoyl-CoA) (EC 1.3.3.6), encoded by RHTO_03890. Included by getModelFromHomology
- CoA + 3-oxo-cis-tetradec-5-enoyl-CoA => acetyl-CoA + cis-dodec-3-enoyl-CoA in the peroxisome. acetyl-CoA C-acyltransferase (cis-dodec-3-enoyl-CoA) (EC 2.3.1.16), encoded by RHTO_00300 or RHTO_02848 or RHTO_07118. Included by getModelFromHomology